AGORA2 Streptococcus agalactiae FSL S3 105: Glutathione metabolism
Organism: Streptococcus agalactiae FSL S3 105
5 reactions and 7 genes.

1. Alanyl Aminopeptidase (Cys-Gly), EC 3.4.11.1, 3.4.11.2, 3.4.11.23, 3.4.13.-, 3.4.13.18
   L-cysteinylglycine + Water → L-cysteine + Glycine  (cytosol)
   Genes: (SAG0023_RS14280 or QOR44_RS04050) or SAG0023_RS20060 or SAG0023_RS20920

2. Gamma-Glutamylcysteine Synthetase, EC 6.3.2.2
   ATP + L-cysteine + L-glutamate → ADP + gamma-L-Glutamyl-L-cysteine + proton + hydrogenphosphate  (cytosol)
   Genes: SAG0023_RS12940

3. Glutathione Synthetase, EC 6.3.2.3
   ATP + gamma-L-Glutamyl-L-cysteine + Glycine → ADP + Reduced glutathione + proton + hydrogenphosphate  (cytosol)
   Genes: SAG0023_RS12940

4. glutathione disulfide reductase, EC 1.8.1.7
   2 Reduced glutathione + Nicotinamide adenine dinucleotide phosphate ⇌ Oxidized glutathione + proton + Nicotinamide adenine dinucleotide phosphate - reduced  (cytosol)
   Genes: SAG0023_RS13740

5. trypanothione:hydroperoxide oxidoreductase
   N1,N8-Bis(glutathionyl)spermidine + Hydroperoxide ⇌ Water + ROH + Trypanothione disulfide  (cytosol)
   Genes: ahpC

Genes: SAG0023_RS14280, QOR44_RS04050, SAG0023_RS20060, SAG0023_RS20920, SAG0023_RS12940, SAG0023_RS13740, ahpC